One subsystem of 873533.3 (emmamglass/ProbioticsAndWomensHealth), a genome-scale metabolic model of Hoylesella oralis ATCC 33269: 21 reactions and 19 genes.
The model file names no subsystems; reactions are grouped by the subsystem or pathway that their identifiers have in BiGG, VMH, KEGG or MetaCyc, so a group may be only a fragment of its pathway.
Identifiers like sof:NCTC11214_04759 are KEGG genes, often of other species, which seem to stand in for this genome's matching genes.

1. 4-(Glutamylamino)butanoate amidohydrolase, EC 3.5.1.94
   gamma-Glutamyl-GABA + H2O <=> GABA + L-Glutamate  (cytosol)
   Genes: sof:NCTC11214_04759

2. L-erythro-4-Hydroxyglutamate:2-oxoglutarate aminotransferase, EC 2.6.1.1, 2.6.1.23
   (2S,4R)-2-amino-4-hydroxypentanedioate + 2-Oxoglutarate <=> (2R)-2-hydroxy-4-oxopentanedioate + L-Glutamate  (cytosol)
   Genes: poc:NCTC13071_02327 or poc:NCTC13071_01799 or tta:Theth_1270

3. Amino-Acid N-Acetyltransferase, EC 2.3.1.1
   Acetyl-CoA + L-Glutamate => CoA + H+ + N-Acetyl-L-glutamate  (cytosol)
   Genes: vej:VEJY3_20806

4. ACETYLGLUTKIN-RXN, EC 2.7.2.8
   N-Acetyl-L-glutamate + ATP <=> n-acetylglutamyl-phosphate + ADP  (cytosol)
   Genes: pru:PRU_2621

5. N-Acetyl-G-Glutamyl-Phosphate Reductase, Irreversible, Mitochondrial, EC 1.2.1.38
   NADPH + H+ + n-acetylglutamyl-phosphate <=> 2-Acetamido-5-oxopentanoate + NADP + Phosphate  (cytosol)
   Genes: pru:PRU_2200

6. 2-N-acetyl-L-ornithine:2-oxoglutarate 5-aminotransferase, EC 2.6.1.11
   N-Acetylornithine + 2-Oxoglutarate <=> L-Glutamate + 2-Acetamido-5-oxopentanoate  (cytosol)
   Genes: pdt:Prede_0156

7. 4-Aminobutyraldehyde:NAD+ oxidoreductase, EC 1.2.1.3
   4-Aminobutanal + H2O + NADP <=> NADPH + 2 H+ + GABA  (cytosol)
   Genes: sld:T261_0279

8. 1-pyrroline dehydrogenase, EC 1.2.1.-, 1.2.1.19, 1.2.1.3
   H2O + NAD + 4-Aminobutanal <=> NADH + 2 H+ + GABA  (cytosol)
   Genes: sld:T261_0279

9. 4-Guanidinobutanamide amidohydrolase, EC 3.5.1.4
   4-Guanidinobutanamide + H2O => 4-Guanidinobutanoate + NH3  (cytosol)
   Genes: lagg:B0E33_10030

10. Creatinine amidohydrolase, EC 3.5.2.10
   Creatinine + H2O <=> Creatine  (cytosol)
   Genes: pfus:ADJ77_09645

11. carboxyspermidine carboxy-lyase (spermidine-forming), EC 4.1.1.-, 4.1.1.96
   (2S)-2-amino-5-[(3-aminopropyl)amino]pentanoate + H+ => Spermidine + CO2  (cytosol)
   Genes: poc:NCTC13071_01045

12. carboxynorspermidine carboxy-lyase (norspermidine-forming), EC 4.1.1.-, 4.1.1.96
   (2S)-2-amino-4-[(3-aminopropyl)amino]butanoate + H+ => Bis(3-aminopropyl)amine + CO2  (cytosol)
   Genes: poc:NCTC13071_01045

13. N-acetyl-L-citrulline amidohydrolase, EC 3.5.1.16
   N-Acetyl-L-citrulline + H2O <=> Citrulline + Acetate  (cytosol)
   Genes: pdt:Prede_0115

14. 2-N-acetyl-L-ornithine amidohydrolase, EC 3.5.1.14, 3.5.1.16
   H2O + N-Acetylornithine <=> Ornithine + Acetate  (cytosol)
   Genes: pdt:Prede_0115

15. carbamoyl-phosphate:N2-succinyl-L-ornithine carbamoyltransferase, EC 2.1.3.11
   N2-Succinyl-L-ornithine + Carbamoylphosphate => N-Succinyl-L-citrulline + Phosphate + H+  (cytosol)
   Genes: pdt:Prede_0149

16. N4-Acetylaminobutanal:NAD+ oxidoreductase, EC 1.2.1.3
   N4-Acetylaminobutanal + H2O + NAD <=> 4-Acetamidobutanoate + NADH + 2 H+  (cytosol)
   Genes: sld:T261_0279

17. ARGDC, EC 4.1.1.19
   L-Arginine + H+ <=> Agmatine + CO2  (cytosol)
   Genes: peo:AS203_10970

18. AGMATINE-DEIMINASE-RXN, EC 3.5.3.12
   H2O + Agmatine => NH3 + N-Carbamoylputrescine  (cytosol)
   Genes: bvs:BARVI_02165

19. N-Carbamoylputrescine amidohydrolase, EC 3.5.1.53
   N-Carbamoylputrescine + H2O + 2 H+ => CO2 + Putrescine + NH3  (cytosol)
   Genes: pdn:HMPREF9137_1567

20. Acetyl-Coa:Putrescine N-Acetyltransferase, EC 2.3.1.57
   Acetyl-CoA + Putrescine => N-Acetylputrescine + CoA + H+  (cytosol)
   Genes: pdt:Prede_0637

21. Creatinine iminohydrolase, EC 3.5.4.1, 3.5.4.21
   H2O + H+ + Creatinine <=> N-Methylhydantoin + NH3  (cytosol)
   Genes: loki:Lokiarch_40350

Subsystem: Arginine and proline metabolism